Gut microbiome atlas model msp_1126: Glycerophospholipid metabolism
Organism: Prevotella corporis (metagenomic species pangenome msp_1126)
5 reactions.
The model file names no subsystems; reactions are grouped by the subsystem or pathway that their identifiers have in BiGG, VMH, KEGG or MetaCyc, so a group may be only a fragment of its pathway.

1. sn-Glycerol-3-phosphate:NAD+ 2-oxidoreductase (rxn00611), EC 1.1.1.8, 1.1.1.94, 1.1.1.261
   NADH + H+ + Glycerone-phosphate → NAD + Glycerol-3-phosphate  (cytosol)

2. CTP:phosphatidate cytidyltransferase (rxn06043), EC 2.7.7.41
   CTP + 1,2-diacyl-sn-glycerol 3-phosphate ⇌ PPi + CDP-diacylglycerol  (cytosol)

3. Phosphatidylglycerophosphate phosphohydrolase (rxn06080), EC 3.1.3.27
   H2O + Phosphatidylglycerophosphate → Phosphate + H+ + Phosphatidylglycerol  (cytosol)

4. cardiolipin synthase (rxn07267), EC 2.7.8.-
   2 Phosphatidylglycerol ⇌ Glycerol + Cardiolipin  (cytosol)

5. Phsophatidyl-L-serine carboxy-lyase (rxn06090), EC 4.1.1.65
   H+ + ps_BS → CO2 + Phosphatidylethanolamine  (cytosol)